De Novo Triacylglycerol Biosynthesis TG(i-20:0/i-20:0/a-13:0) (SMP0107549, PW108590)

Organism: Rattus norvegicus
Category: Metabolic

Description
A triglyceride (TG, triacylglycerol, TAG, or triacylglyceride) is an ester derived from glycerol and three fatty acids. Triglycerides are the main constituents of body fat in humans and other animals, as well as vegetable fat. They are also present in the blood to enable the bidirectional transference of adipose fat and blood glucose from the liver, and are a major component of human skin oils (Wikipedia). De novo biosynthesis of triglycerides is also known as the phosphatidic acid pathway, and it is mainly associated with the liver and adipose tissue. All membrane-localized enzymes are coloured dark green in the image. First, dihydroxyacetone phosphate (or glycerone phosphate) from glycolysis is used by the cytosolic enzyme glycerol-3-phosphate dehydrogenase [NAD(+)] to synthesize sn-glycerol 3-phosphate. Second, the mitochondrial outer membrane enzyme glycerol-3-phosphate acyltransferase esterifies an acyl-group to the sn-1 position of sn-glycerol 3-phosphate to form 1-acyl-sn-glycerol 3-phosphate (lysophosphatidic acid or LPA). The next three steps are localized to the endoplasmic reticulum membrane. The enzyme 1-acyl-sn-glycerol-3-phosphate acyltransferase converts LPA into phosphatidic acid (1,2-diacyl-sn-glycerol 3-phosphate) by esterifying an acyl-group to the sn-2 position of the glycerol backbone. Next, magnesium-dependent phosphatidate phosphatase catalyzes the conversion of phosphatidic acid into diacylglycerol. Last, the enzyme diacylglycerol O-acyltransferase synthesizes triacylglycerol from diacylglycerol and a fatty acyl-CoA.

Proteins
Glycerol-3-phosphate dehydrogenase [NAD(+)] (Gpd1l, D3ZAP9); Glycerol-3-phosphate acyltransferase 2, mitochondrial (Gpat2, D3ZI76); 1-acylglycerol-3-phosphate O-acyltransferase 1; Lipin 2; Diacylglycerol O-acyltransferase 1 (Dgat1, Q9ERM3)

Metabolites
Anteisotridecanoyl-CoA; Coenzyme A; DG(i-20:0/i-20:0/0:0); Dihydroxyacetone phosphate; Glycerol 3-phosphate; Hydrogen Ion; Isoeicosanoyl-CoA; LPA(i-20:0/0:0); NAD; NADH; PA(i-20:0/i-20:0); Phosphate; TG(i-20:0/i-20:0/a-13:0); Water

Steps
1. NADH + Dihydroxyacetone phosphate + Hydrogen Ion => NAD + Glycerol 3-phosphate; catalyst: Glycerol-3-phosphate dehydrogenase [NAD(+)], cytoplasmic (Gpd1l)
2. Isoeicosanoyl-CoA + Glycerol 3-phosphate => Coenzyme A + LPA(i-20:0/0:0); catalyst: Glycerol-3-phosphate acyltransferase 2, mitochondrial (Gpat2)
3. Transport: LPA(i-20:0/0:0) [Mitochondrial Outer Membrane] => LPA(i-20:0/0:0) [Endoplasmic Reticulum Membrane]
4. LPA(i-20:0/0:0) + Isoeicosanoyl-CoA => Coenzyme A + PA(i-20:0/i-20:0); catalyst: 1-acylglycerol-3-phosphate O-acyltransferase 1
5. Water + PA(i-20:0/i-20:0) => DG(i-20:0/i-20:0/0:0) + Phosphate; catalyst: Lipin 2
6. Anteisotridecanoyl-CoA + DG(i-20:0/i-20:0/0:0) => Coenzyme A + TG(i-20:0/i-20:0/a-13:0); catalyst: Diacylglycerol O-acyltransferase (Dgat1)

Linked pathways
Glycolysis via Dihydroxyacetone phosphate